One subsystem of CD196 (qBioTurin/EpiCell_CDifficile), a genome-scale metabolic model of Clostridioides difficile CD196: 6 reactions and 3 genes.

1. Ferrochelatase, cytosol
   Fe2+ + Protoporphyrin → 2 H+ + Protoheme  (cytosol)

2. glutamate-1-semialdehyde aminotransferase, EC 5.4.3.8
   L-Glutamate 1-semialdehyde ⇌ 5-Amino-4-oxopentanoate  (cytosol)

3. porphobilinogen synthase, EC 4.2.1.24
   2 5-Amino-4-oxopentanoate → H+ + 2 H2O + Porphobilinogen  (cytosol)
   Genes: 645462.11.peg.3400

4. hydroxymethylbilane synthase, EC 2.5.1.61, 4.3.1.8
   H2O + 4 Porphobilinogen → 4 Ammonium + Hydroxymethylbilane  (cytosol)
   Genes: 645462.11.peg.3402

5. uroporphyrinogen-III synthase, EC 4.2.1.75
   Hydroxymethylbilane → H2O + Uroporphyrinogen III  (cytosol)
   Genes: 645462.11.peg.3401

6. uroporphyrinogen decarboxylase (uroporphyrinogen III), EC 4.1.1.37
   4 H+ + Uroporphyrinogen III → 4 CO2 + Coproporphyrinogen III  (cytosol)

Genes: 645462.11.peg.3402, 645462.11.peg.3400, 645462.11.peg.3401

Subsystem: Heme synthesis